Sphingoglycolipid metabolism in Saccharomyces cerevisiae S288C
Subsystem of Model Exported from COBRA Toolbox (hongzhonglu/yeast_GEM_multi_omics_analysis), a genome-scale metabolic model of Saccharomyces cerevisiae S288C. It holds 81 reactions and 3 genes.

reaction | equation | compartment | EC | gene rule | PMID
inositolphosphotransferase (PI (1-16:1, 2-16:1) MIPC-A (C26)) | mannosylinositol phosphorylceramide A (C26) + 1-phosphatidyl-1D-myo-inositol (1-16:1, 2-16:1) → inositol phosphomannosylinositol phosphoceramide A (C26) + diglyceride (1-16:1, 2-16:1) | cytoplasm | - | IPT1 | -
IPC synthase (PI (1-16:0, 2-16:1) ceramide-1 (C24)) | ceramide-1 (C24) + 1-phosphatidyl-1D-myo-inositol (1-16:0, 2-16:1) → inositol-P-ceramide A (C24) + diglyceride (1-16:0, 2-16:1) | cytoplasm | - | KEI1 and AUR1 | -
IPC synthase (PI (1-16:1, 2-16:1) ceramide-1 (C24)) | ceramide-1 (C24) + 1-phosphatidyl-1D-myo-inositol (1-16:1, 2-16:1) → inositol-P-ceramide A (C24) + diglyceride (1-16:1, 2-16:1) | cytoplasm | - | KEI1 and AUR1 | -
IPC synthase (PI (1-18:0, 2-16:1) ceramide-1 (C24)) | ceramide-1 (C24) + 1-phosphatidyl-1D-myo-inositol (1-18:0, 2-16:1) → inositol-P-ceramide A (C24) + diglyceride (1-18:0, 2-16:1) | cytoplasm | - | KEI1 and AUR1 | -
IPC synthase (PI (1-18:1, 2-16:1) ceramide-1 (C24)) | ceramide-1 (C24) + 1-phosphatidyl-1D-myo-inositol (1-18:1, 2-16:1) → inositol-P-ceramide A (C24) + diglyceride (1-18:1, 2-16:1) | cytoplasm | - | KEI1 and AUR1 | -
IPC synthase (PI (1-16:0, 2-18:1) ceramide-1 (C24)) | ceramide-1 (C24) + 1-phosphatidyl-1D-myo-inositol (1-16:0, 2-18:1) → inositol-P-ceramide A (C24) + diglyceride (1-16:0, 2-18:1) | cytoplasm | - | KEI1 and AUR1 | -
IPC synthase (PI (1-16:1, 2-18:1) ceramide-1 (C24)) | ceramide-1 (C24) + 1-phosphatidyl-1D-myo-inositol (1-16:1, 2-18:1) → inositol-P-ceramide A (C24) + diglyceride (1-16:1, 2-18:1) | cytoplasm | - | KEI1 and AUR1 | -
IPC synthase (PI (1-18:0, 2-18:1) ceramide-1 (C24)) | ceramide-1 (C24) + 1-phosphatidyl-1D-myo-inositol (1-18:0, 2-18:1) → inositol-P-ceramide A (C24) + diglyceride (1-18:0, 2-18:1) | cytoplasm | - | KEI1 and AUR1 | -
IPC synthase (PI (1-18:1, 2-18:1) ceramide-1 (C24)) | ceramide-1 (C24) + 1-phosphatidyl-1D-myo-inositol (1-18:1, 2-18:1) → inositol-P-ceramide A (C24) + diglyceride (1-18:1, 2-18:1) | cytoplasm | - | KEI1 and AUR1 | -
IPC synthase (PI (1-16:0, 2-16:1) ceramide-1 (C26)) | ceramide-1 (C26) + 1-phosphatidyl-1D-myo-inositol (1-16:0, 2-16:1) → inositol-P-ceramide A (C26) + diglyceride (1-16:0, 2-16:1) | cytoplasm | - | KEI1 and AUR1 | -
IPC synthase (PI (1-16:1, 2-16:1) ceramide-1 (C26)) | ceramide-1 (C26) + 1-phosphatidyl-1D-myo-inositol (1-16:1, 2-16:1) → inositol-P-ceramide A (C26) + diglyceride (1-16:1, 2-16:1) | cytoplasm | - | KEI1 and AUR1 | -
IPC synthase (PI (1-18:0, 2-16:1) ceramide-1 (C26)) | ceramide-1 (C26) + 1-phosphatidyl-1D-myo-inositol (1-18:0, 2-16:1) → inositol-P-ceramide A (C26) + diglyceride (1-18:0, 2-16:1) | cytoplasm | - | KEI1 and AUR1 | -
IPC synthase (PI (1-18:1, 2-16:1) ceramide-1 (C26)) | ceramide-1 (C26) + 1-phosphatidyl-1D-myo-inositol (1-18:1, 2-16:1) → inositol-P-ceramide A (C26) + diglyceride (1-18:1, 2-16:1) | cytoplasm | - | KEI1 and AUR1 | -
IPC synthase (PI (1-16:0, 2-18:1) ceramide-1 (C26)) | ceramide-1 (C26) + 1-phosphatidyl-1D-myo-inositol (1-16:0, 2-18:1) → inositol-P-ceramide A (C26) + diglyceride (1-16:0, 2-18:1) | cytoplasm | - | KEI1 and AUR1 | -
IPC synthase (PI (1-16:1, 2-18:1) ceramide-1 (C26)) | ceramide-1 (C26) + 1-phosphatidyl-1D-myo-inositol (1-16:1, 2-18:1) → inositol-P-ceramide A (C26) + diglyceride (1-16:1, 2-18:1) | cytoplasm | - | KEI1 and AUR1 | -
IPC synthase (PI (1-18:0, 2-18:1) ceramide-1 (C26)) | ceramide-1 (C26) + 1-phosphatidyl-1D-myo-inositol (1-18:0, 2-18:1) → inositol-P-ceramide A (C26) + diglyceride (1-18:0, 2-18:1) | cytoplasm | - | KEI1 and AUR1 | -
IPC synthase (PI (1-18:1, 2-18:1) ceramide-1 (C26)) | ceramide-1 (C26) + 1-phosphatidyl-1D-myo-inositol (1-18:1, 2-18:1) → inositol-P-ceramide A (C26) + diglyceride (1-18:1, 2-18:1) | cytoplasm | - | KEI1 and AUR1 | -
IPC synthase (PI (1-16:0, 2-16:1) ceramide-2' (C24)) | ceramide-2' (C24) + 1-phosphatidyl-1D-myo-inositol (1-16:0, 2-16:1) → inositol-P-ceramide B' (C24) + diglyceride (1-16:0, 2-16:1) | cytoplasm | - | KEI1 and AUR1 | -
IPC synthase (PI (1-16:1, 2-16:1) ceramide-2' (C24)) | ceramide-2' (C24) + 1-phosphatidyl-1D-myo-inositol (1-16:1, 2-16:1) → inositol-P-ceramide B' (C24) + diglyceride (1-16:1, 2-16:1) | cytoplasm | - | KEI1 and AUR1 | -
IPC synthase (PI (1-18:0, 2-16:1) ceramide-2' (C24)) | ceramide-2' (C24) + 1-phosphatidyl-1D-myo-inositol (1-18:0, 2-16:1) → inositol-P-ceramide B' (C24) + diglyceride (1-18:0, 2-16:1) | cytoplasm | - | KEI1 and AUR1 | -
IPC synthase (PI (1-18:1, 2-16:1) ceramide-2' (C24)) | ceramide-2' (C24) + 1-phosphatidyl-1D-myo-inositol (1-18:1, 2-16:1) → inositol-P-ceramide B' (C24) + diglyceride (1-18:1, 2-16:1) | cytoplasm | - | KEI1 and AUR1 | -
IPC synthase (PI (1-16:0, 2-18:1) ceramide-2' (C24)) | ceramide-2' (C24) + 1-phosphatidyl-1D-myo-inositol (1-16:0, 2-18:1) → inositol-P-ceramide B' (C24) + diglyceride (1-16:0, 2-18:1) | cytoplasm | - | KEI1 and AUR1 | -
IPC synthase (PI (1-16:1, 2-18:1) ceramide-2' (C24)) | ceramide-2' (C24) + 1-phosphatidyl-1D-myo-inositol (1-16:1, 2-18:1) → inositol-P-ceramide B' (C24) + diglyceride (1-16:1, 2-18:1) | cytoplasm | - | KEI1 and AUR1 | -
IPC synthase (PI (1-18:0, 2-18:1) ceramide-2' (C24)) | ceramide-2' (C24) + 1-phosphatidyl-1D-myo-inositol (1-18:0, 2-18:1) → inositol-P-ceramide B' (C24) + diglyceride (1-18:0, 2-18:1) | cytoplasm | - | KEI1 and AUR1 | -
IPC synthase (PI (1-18:1, 2-18:1) ceramide-2' (C24)) | ceramide-2' (C24) + 1-phosphatidyl-1D-myo-inositol (1-18:1, 2-18:1) → inositol-P-ceramide B' (C24) + diglyceride (1-18:1, 2-18:1) | cytoplasm | - | KEI1 and AUR1 | -
IPC synthase (PI (1-16:0, 2-16:1) ceramide-2' (C26)) | ceramide-2' (C26) + 1-phosphatidyl-1D-myo-inositol (1-16:0, 2-16:1) → inositol-P-ceramide B' (C26) + diglyceride (1-16:0, 2-16:1) | cytoplasm | - | KEI1 and AUR1 | -
IPC synthase (PI (1-16:1, 2-16:1) ceramide-2' (C26)) | ceramide-2' (C26) + 1-phosphatidyl-1D-myo-inositol (1-16:1, 2-16:1) → inositol-P-ceramide B' (C26) + diglyceride (1-16:1, 2-16:1) | cytoplasm | - | KEI1 and AUR1 | -
IPC synthase (PI (1-18:0, 2-16:1) ceramide-2' (C26)) | ceramide-2' (C26) + 1-phosphatidyl-1D-myo-inositol (1-18:0, 2-16:1) → inositol-P-ceramide B' (C26) + diglyceride (1-18:0, 2-16:1) | cytoplasm | - | KEI1 and AUR1 | -
IPC synthase (PI (1-18:1, 2-16:1) ceramide-2' (C26)) | ceramide-2' (C26) + 1-phosphatidyl-1D-myo-inositol (1-18:1, 2-16:1) → inositol-P-ceramide B' (C26) + diglyceride (1-18:1, 2-16:1) | cytoplasm | - | KEI1 and AUR1 | -
IPC synthase (PI (1-16:0, 2-18:1) ceramide-2' (C26)) | ceramide-2' (C26) + 1-phosphatidyl-1D-myo-inositol (1-16:0, 2-18:1) → inositol-P-ceramide B' (C26) + diglyceride (1-16:0, 2-18:1) | cytoplasm | - | KEI1 and AUR1 | -
IPC synthase (PI (1-16:1, 2-18:1) ceramide-2' (C26)) | ceramide-2' (C26) + 1-phosphatidyl-1D-myo-inositol (1-16:1, 2-18:1) → inositol-P-ceramide B' (C26) + diglyceride (1-16:1, 2-18:1) | cytoplasm | - | KEI1 and AUR1 | -
IPC synthase (PI (1-18:0, 2-18:1) ceramide-2' (C26)) | ceramide-2' (C26) + 1-phosphatidyl-1D-myo-inositol (1-18:0, 2-18:1) → inositol-P-ceramide B' (C26) + diglyceride (1-18:0, 2-18:1) | cytoplasm | - | KEI1 and AUR1 | -
IPC synthase (PI (1-18:1, 2-18:1) ceramide-2' (C26)) | ceramide-2' (C26) + 1-phosphatidyl-1D-myo-inositol (1-18:1, 2-18:1) → inositol-P-ceramide B' (C26) + diglyceride (1-18:1, 2-18:1) | cytoplasm | - | KEI1 and AUR1 | -
IPC synthase (PI (1-16:0, 2-16:1) ceramide-2 (C24)) | ceramide-2 (C24) + 1-phosphatidyl-1D-myo-inositol (1-16:0, 2-16:1) → inositol-P-ceramide B (C24) + diglyceride (1-16:0, 2-16:1) | cytoplasm | - | KEI1 and AUR1 | -
IPC synthase (PI (1-16:1, 2-16:1) ceramide-2 (C24)) | ceramide-2 (C24) + 1-phosphatidyl-1D-myo-inositol (1-16:1, 2-16:1) → inositol-P-ceramide B (C24) + diglyceride (1-16:1, 2-16:1) | cytoplasm | - | KEI1 and AUR1 | -
IPC synthase (PI (1-18:0, 2-16:1) ceramide-2 (C24)) | ceramide-2 (C24) + 1-phosphatidyl-1D-myo-inositol (1-18:0, 2-16:1) → inositol-P-ceramide B (C24) + diglyceride (1-18:0, 2-16:1) | cytoplasm | - | KEI1 and AUR1 | -
IPC synthase (PI (1-18:1, 2-16:1) ceramide-2 (C24)) | ceramide-2 (C24) + 1-phosphatidyl-1D-myo-inositol (1-18:1, 2-16:1) → inositol-P-ceramide B (C24) + diglyceride (1-18:1, 2-16:1) | cytoplasm | - | KEI1 and AUR1 | -
IPC synthase (PI (1-16:0, 2-18:1) ceramide-2 (C24)) | ceramide-2 (C24) + 1-phosphatidyl-1D-myo-inositol (1-16:0, 2-18:1) → inositol-P-ceramide B (C24) + diglyceride (1-16:0, 2-18:1) | cytoplasm | - | KEI1 and AUR1 | -
IPC synthase (PI (1-16:1, 2-18:1) ceramide-2 (C24)) | ceramide-2 (C24) + 1-phosphatidyl-1D-myo-inositol (1-16:1, 2-18:1) → inositol-P-ceramide B (C24) + diglyceride (1-16:1, 2-18:1) | cytoplasm | - | KEI1 and AUR1 | -
IPC synthase (PI (1-18:0, 2-18:1) ceramide-2 (C24)) | ceramide-2 (C24) + 1-phosphatidyl-1D-myo-inositol (1-18:0, 2-18:1) → inositol-P-ceramide B (C24) + diglyceride (1-18:0, 2-18:1) | cytoplasm | - | KEI1 and AUR1 | -
IPC synthase (PI (1-18:1, 2-18:1) ceramide-2 (C24)) | ceramide-2 (C24) + 1-phosphatidyl-1D-myo-inositol (1-18:1, 2-18:1) → inositol-P-ceramide B (C24) + diglyceride (1-18:1, 2-18:1) | cytoplasm | - | KEI1 and AUR1 | -
IPC synthase (PI (1-16:0, 2-16:1) ceramide-2 (C26)) | ceramide-2 (C26) + 1-phosphatidyl-1D-myo-inositol (1-16:0, 2-16:1) → inositol-P-ceramide B (C26) + diglyceride (1-16:0, 2-16:1) | cytoplasm | - | KEI1 and AUR1 | -
IPC synthase (PI (1-16:1, 2-16:1) ceramide-2 (C26)) | ceramide-2 (C26) + 1-phosphatidyl-1D-myo-inositol (1-16:1, 2-16:1) → inositol-P-ceramide B (C26) + diglyceride (1-16:1, 2-16:1) | cytoplasm | - | KEI1 and AUR1 | -
IPC synthase (PI (1-18:0, 2-16:1) ceramide-2 (C26)) | ceramide-2 (C26) + 1-phosphatidyl-1D-myo-inositol (1-18:0, 2-16:1) → inositol-P-ceramide B (C26) + diglyceride (1-18:0, 2-16:1) | cytoplasm | - | KEI1 and AUR1 | -
IPC synthase (PI (1-18:1, 2-16:1) ceramide-2 (C26)) | ceramide-2 (C26) + 1-phosphatidyl-1D-myo-inositol (1-18:1, 2-16:1) → inositol-P-ceramide B (C26) + diglyceride (1-18:1, 2-16:1) | cytoplasm | - | KEI1 and AUR1 | -
IPC synthase (PI (1-16:0, 2-18:1) ceramide-2 (C26)) | ceramide-2 (C26) + 1-phosphatidyl-1D-myo-inositol (1-16:0, 2-18:1) → inositol-P-ceramide B (C26) + diglyceride (1-16:0, 2-18:1) | cytoplasm | - | KEI1 and AUR1 | -
IPC synthase (PI (1-16:1, 2-18:1) ceramide-2 (C26)) | ceramide-2 (C26) + 1-phosphatidyl-1D-myo-inositol (1-16:1, 2-18:1) → inositol-P-ceramide B (C26) + diglyceride (1-16:1, 2-18:1) | cytoplasm | - | KEI1 and AUR1 | -
IPC synthase (PI (1-18:0, 2-18:1) ceramide-2 (C26)) | ceramide-2 (C26) + 1-phosphatidyl-1D-myo-inositol (1-18:0, 2-18:1) → inositol-P-ceramide B (C26) + diglyceride (1-18:0, 2-18:1) | cytoplasm | - | KEI1 and AUR1 | -
IPC synthase (PI (1-18:1, 2-18:1) ceramide-2 (C26)) | ceramide-2 (C26) + 1-phosphatidyl-1D-myo-inositol (1-18:1, 2-18:1) → inositol-P-ceramide B (C26) + diglyceride (1-18:1, 2-18:1) | cytoplasm | - | KEI1 and AUR1 | -
IPC synthase (PI (1-16:0, 2-16:1) ceramide-3 (C24)) | ceramide-3 (C24) + 1-phosphatidyl-1D-myo-inositol (1-16:0, 2-16:1) → inositol-P-ceramide C (C24) + diglyceride (1-16:0, 2-16:1) | cytoplasm | - | KEI1 and AUR1 | -
IPC synthase (PI (1-16:1, 2-16:1) ceramide-3 (C24)) | ceramide-3 (C24) + 1-phosphatidyl-1D-myo-inositol (1-16:1, 2-16:1) → inositol-P-ceramide C (C24) + diglyceride (1-16:1, 2-16:1) | cytoplasm | - | KEI1 and AUR1 | -
IPC synthase (PI (1-18:0, 2-16:1) ceramide-3 (C24)) | ceramide-3 (C24) + 1-phosphatidyl-1D-myo-inositol (1-18:0, 2-16:1) → inositol-P-ceramide C (C24) + diglyceride (1-18:0, 2-16:1) | cytoplasm | - | KEI1 and AUR1 | -
IPC synthase (PI (1-18:1, 2-16:1) ceramide-3 (C24)) | ceramide-3 (C24) + 1-phosphatidyl-1D-myo-inositol (1-18:1, 2-16:1) → inositol-P-ceramide C (C24) + diglyceride (1-18:1, 2-16:1) | cytoplasm | - | KEI1 and AUR1 | -
IPC synthase (PI (1-16:0, 2-18:1) ceramide-3 (C24)) | ceramide-3 (C24) + 1-phosphatidyl-1D-myo-inositol (1-16:0, 2-18:1) → inositol-P-ceramide C (C24) + diglyceride (1-16:0, 2-18:1) | cytoplasm | - | KEI1 and AUR1 | -
IPC synthase (PI (1-16:1, 2-18:1) ceramide-3 (C24)) | ceramide-3 (C24) + 1-phosphatidyl-1D-myo-inositol (1-16:1, 2-18:1) → inositol-P-ceramide C (C24) + diglyceride (1-16:1, 2-18:1) | cytoplasm | - | KEI1 and AUR1 | -
IPC synthase (PI (1-18:0, 2-18:1) ceramide-3 (C24)) | ceramide-3 (C24) + 1-phosphatidyl-1D-myo-inositol (1-18:0, 2-18:1) → inositol-P-ceramide C (C24) + diglyceride (1-18:0, 2-18:1) | cytoplasm | - | KEI1 and AUR1 | -
IPC synthase (PI (1-18:1, 2-18:1) ceramide-3 (C24)) | ceramide-3 (C24) + 1-phosphatidyl-1D-myo-inositol (1-18:1, 2-18:1) → inositol-P-ceramide C (C24) + diglyceride (1-18:1, 2-18:1) | cytoplasm | - | KEI1 and AUR1 | -
IPC synthase (PI (1-16:0, 2-16:1) ceramide-3 (C26)) | ceramide-3 (C26) + 1-phosphatidyl-1D-myo-inositol (1-16:0, 2-16:1) → inositol-P-ceramide C (C26) + diglyceride (1-16:0, 2-16:1) | cytoplasm | - | KEI1 and AUR1 | -
IPC synthase (PI (1-16:1, 2-16:1) ceramide-3 (C26)) | ceramide-3 (C26) + 1-phosphatidyl-1D-myo-inositol (1-16:1, 2-16:1) → inositol-P-ceramide C (C26) + diglyceride (1-16:1, 2-16:1) | cytoplasm | - | KEI1 and AUR1 | -
IPC synthase (PI (1-18:0, 2-16:1) ceramide-3 (C26)) | ceramide-3 (C26) + 1-phosphatidyl-1D-myo-inositol (1-18:0, 2-16:1) → inositol-P-ceramide C (C26) + diglyceride (1-18:0, 2-16:1) | cytoplasm | - | KEI1 and AUR1 | -
IPC synthase (PI (1-18:1, 2-16:1) ceramide-3 (C26)) | ceramide-3 (C26) + 1-phosphatidyl-1D-myo-inositol (1-18:1, 2-16:1) → inositol-P-ceramide C (C26) + diglyceride (1-18:1, 2-16:1) | cytoplasm | - | KEI1 and AUR1 | -
IPC synthase (PI (1-16:0, 2-18:1) ceramide-3 (C26)) | ceramide-3 (C26) + 1-phosphatidyl-1D-myo-inositol (1-16:0, 2-18:1) → inositol-P-ceramide C (C26) + diglyceride (1-16:0, 2-18:1) | cytoplasm | - | KEI1 and AUR1 | -
IPC synthase (PI (1-16:1, 2-18:1) ceramide-3 (C26)) | ceramide-3 (C26) + 1-phosphatidyl-1D-myo-inositol (1-16:1, 2-18:1) → inositol-P-ceramide C (C26) + diglyceride (1-16:1, 2-18:1) | cytoplasm | - | KEI1 and AUR1 | -
IPC synthase (PI (1-18:0, 2-18:1) ceramide-3 (C26)) | ceramide-3 (C26) + 1-phosphatidyl-1D-myo-inositol (1-18:0, 2-18:1) → inositol-P-ceramide C (C26) + diglyceride (1-18:0, 2-18:1) | cytoplasm | - | KEI1 and AUR1 | -
IPC synthase (PI (1-18:1, 2-18:1) ceramide-3 (C26)) | ceramide-3 (C26) + 1-phosphatidyl-1D-myo-inositol (1-18:1, 2-18:1) → inositol-P-ceramide C (C26) + diglyceride (1-18:1, 2-18:1) | cytoplasm | - | KEI1 and AUR1 | -
IPC synthase (PI (1-16:0, 2-16:1) ceramide-4 (C24)) | ceramide-4 (C24) + 1-phosphatidyl-1D-myo-inositol (1-16:0, 2-16:1) → inositol-P-ceramide D (C24) + diglyceride (1-16:0, 2-16:1) | cytoplasm | - | KEI1 and AUR1 | -
IPC synthase (PI (1-16:1, 2-16:1) ceramide-4 (C24)) | ceramide-4 (C24) + 1-phosphatidyl-1D-myo-inositol (1-16:1, 2-16:1) → inositol-P-ceramide D (C24) + diglyceride (1-16:1, 2-16:1) | cytoplasm | - | KEI1 and AUR1 | -
IPC synthase (PI (1-18:0, 2-16:1) ceramide-4 (C24)) | ceramide-4 (C24) + 1-phosphatidyl-1D-myo-inositol (1-18:0, 2-16:1) → inositol-P-ceramide D (C24) + diglyceride (1-18:0, 2-16:1) | cytoplasm | - | KEI1 and AUR1 | -
IPC synthase (PI (1-18:1, 2-16:1) ceramide-4 (C24)) | ceramide-4 (C24) + 1-phosphatidyl-1D-myo-inositol (1-18:1, 2-16:1) → inositol-P-ceramide D (C24) + diglyceride (1-18:1, 2-16:1) | cytoplasm | - | KEI1 and AUR1 | -
IPC synthase (PI (1-16:0, 2-18:1) ceramide-4 (C24)) | ceramide-4 (C24) + 1-phosphatidyl-1D-myo-inositol (1-16:0, 2-18:1) → inositol-P-ceramide D (C24) + diglyceride (1-16:0, 2-18:1) | cytoplasm | - | KEI1 and AUR1 | -
IPC synthase (PI (1-16:1, 2-18:1) ceramide-4 (C24)) | ceramide-4 (C24) + 1-phosphatidyl-1D-myo-inositol (1-16:1, 2-18:1) → inositol-P-ceramide D (C24) + diglyceride (1-16:1, 2-18:1) | cytoplasm | - | KEI1 and AUR1 | -
IPC synthase (PI (1-18:0, 2-18:1) ceramide-4 (C24)) | ceramide-4 (C24) + 1-phosphatidyl-1D-myo-inositol (1-18:0, 2-18:1) → inositol-P-ceramide D (C24) + diglyceride (1-18:0, 2-18:1) | cytoplasm | - | KEI1 and AUR1 | -
IPC synthase (PI (1-18:1, 2-18:1) ceramide-4 (C24)) | ceramide-4 (C24) + 1-phosphatidyl-1D-myo-inositol (1-18:1, 2-18:1) → inositol-P-ceramide D (C24) + diglyceride (1-18:1, 2-18:1) | cytoplasm | - | KEI1 and AUR1 | -
IPC synthase (PI (1-16:0, 2-16:1) ceramide-4 (C26)) | ceramide-4 (C26) + 1-phosphatidyl-1D-myo-inositol (1-16:0, 2-16:1) → inositol-P-ceramide D (C26) + diglyceride (1-16:0, 2-16:1) | cytoplasm | - | KEI1 and AUR1 | -
IPC synthase (PI (1-16:1, 2-16:1) ceramide-4 (C26)) | ceramide-4 (C26) + 1-phosphatidyl-1D-myo-inositol (1-16:1, 2-16:1) → inositol-P-ceramide D (C26) + diglyceride (1-16:1, 2-16:1) | cytoplasm | - | KEI1 and AUR1 | -
IPC synthase (PI (1-18:0, 2-16:1) ceramide-4 (C26)) | ceramide-4 (C26) + 1-phosphatidyl-1D-myo-inositol (1-18:0, 2-16:1) → inositol-P-ceramide D (C26) + diglyceride (1-18:0, 2-16:1) | cytoplasm | - | KEI1 and AUR1 | -
IPC synthase (PI (1-18:1, 2-16:1) ceramide-4 (C26)) | ceramide-4 (C26) + 1-phosphatidyl-1D-myo-inositol (1-18:1, 2-16:1) → inositol-P-ceramide D (C26) + diglyceride (1-18:1, 2-16:1) | cytoplasm | - | KEI1 and AUR1 | -
IPC synthase (PI (1-16:0, 2-18:1) ceramide-4 (C26)) | ceramide-4 (C26) + 1-phosphatidyl-1D-myo-inositol (1-16:0, 2-18:1) → inositol-P-ceramide D (C26) + diglyceride (1-16:0, 2-18:1) | cytoplasm | - | KEI1 and AUR1 | -
IPC synthase (PI (1-16:1, 2-18:1) ceramide-4 (C26)) | ceramide-4 (C26) + 1-phosphatidyl-1D-myo-inositol (1-16:1, 2-18:1) → inositol-P-ceramide D (C26) + diglyceride (1-16:1, 2-18:1) | cytoplasm | - | KEI1 and AUR1 | -
IPC synthase (PI (1-18:0, 2-18:1) ceramide-4 (C26)) | ceramide-4 (C26) + 1-phosphatidyl-1D-myo-inositol (1-18:0, 2-18:1) → inositol-P-ceramide D (C26) + diglyceride (1-18:0, 2-18:1) | cytoplasm | - | KEI1 and AUR1 | -
IPC synthase (PI (1-18:1, 2-18:1) ceramide-4 (C26)) | ceramide-4 (C26) + 1-phosphatidyl-1D-myo-inositol (1-18:1, 2-18:1) → inositol-P-ceramide D (C26) + diglyceride (1-18:1, 2-18:1) | cytoplasm | - | KEI1 and AUR1 | -

Genes: IPT1, KEI1, AUR1